De Novo Triacylglycerol Biosynthesis TG(20:0/22:5(7Z,10Z,13Z,16Z,19Z)/18:2(9Z,12Z)) (PW170980)

Organism: Rattus norvegicus
Category: Metabolic
Propagated by homology from PW020318

Description:
A triglyceride (TG, triacylglycerol, TAG, or triacylglyceride) is an ester derived from glycerol and three fatty acids. Triglycerides are the main constituents of body fat in humans and other animals, as well as vegetable fat. They are also present in the blood to enable the bidirectional transference of adipose fat and blood glucose from the liver, and are a major component of human skin oils. (Wikipedia) De novo biosynthesis of triglycerides is also known as the phosphatidic acid pathway, and it is mainly associated with the liver and adipose tissue. All membrane-localized enzymes are coloured dark green in the image. First, dihydroxyacetone phosphate (or glycerone phosphate) from glycolysis is used by the cytosolic enzyme glycerol-3-phosphate dehydrogenase [NAD(+)] to synthesize sn-glycerol 3-phosphate. Second, the mitochondrial outer membrane enzyme glycerol-3-phosphate acyltransferase esterifies an acyl-group to the sn-1 position of sn-glycerol 3-phosphate to form 1-acyl-sn-glycerol 3-phosphate (lysophosphatidic acid or LPA). The next three steps are localized to the endoplasmic reticulum membrane. The enzyme 1-acyl-sn-glycerol-3-phosphate acyltransferase converts LPA into phosphatidic acid (1,2-diacyl-sn-glycerol 3-phosphate) by esterifying an acyl-group to the sn-2 position of the glycerol backbone. Next, magnesium-dependent phosphatidate phosphatase catalyzes the conversion of phosphatidic acid into diacylglycerol. Last, the enzyme diacylglycerol O-acyltransferase synthesizes triacylglycerol from diacylglycerol and a fatty acyl-CoA.

Reactions among these elements:
1. Dihydroxyacetone phosphate + NADH => Glycerol 3-phosphate + NAD; catalyst: Glycerol-3-phosphate dehydrogenase [NAD(+)], cytoplasmic
2. Eicosanoyl-CoA + Glycerol 3-phosphate => Coenzyme A + LysoPA(20:0/0:0); catalyst: Glycerol-3-phosphate acyltransferase (Gpat2)
3. LysoPA(20:0/0:0) + Clupanodonoyl-CoA => Coenzyme A + PA(20:0/22:5(7Z,10Z,13Z,16Z,19Z)); catalyst: 1-Acyl-sn-glycerol-3-phosphate acyltransferase
4. PA(20:0/22:5(7Z,10Z,13Z,16Z,19Z)) + Water => DG(20:0/22:5(7Z,10Z,13Z,16Z,19Z)/0:0) + Phosphate; catalyst: Phosphatidate phosphatase
5. DG(20:0/22:5(7Z,10Z,13Z,16Z,19Z)/0:0) + Linoleoyl-CoA => TG(20:0/22:5(7Z,10Z,13Z,16Z,19Z)/18:2(9Z,12Z)) + Coenzyme A; catalyst: Diacylglycerol O-acyltransferase

Proteins:
Glycerol-3-phosphate dehydrogenase [NAD(+)], cytoplasmic (Gpd1, Q5I0F4)

Metabolites:
Clupanodonoyl-CoA; Coenzyme A; DG(20:0/22:5(7Z,10Z,13Z,16Z,19Z)/0:0); Dihydroxyacetone phosphate; Eicosanoyl-CoA; Glycerol 3-phosphate; Hydrogen Ion; Linoleoyl-CoA; LysoPA(20:0/0:0); NAD; NADH; PA(20:0/22:5(7Z,10Z,13Z,16Z,19Z)); Phosphate; TG(20:0/22:5(7Z,10Z,13Z,16Z,19Z)/18:2(9Z,12Z)); Water